Pathway: Valine, leucine and isoleucine biosynthesis - Halomonas sp. A40-4
KEGG pathway hspe00290
Organism: Halomonas sp. A40-4 (Prokaryotes > Bacteria > other Gammaproteobacteria > Halomonas)
Projected from a reference pathway through KEGG orthologs, so not all of it need apply to this organism.
Only part of this genome's gene assignments is listed here.
Class: Metabolism > Amino acid metabolism

Valine/isoleucine biosynthesis, pyruvate => valine / 2-oxobutanoate => isoleucine (module M00019, complete in this genome)
1. Pyruvate => (S)-2-Acetolactate. (S)-2-Acetolactate + CO2 <=> 2 Pyruvate (R00226, EC 2.2.1.6). Catalysed by acetolactate synthase I/III small subunit: ilvN (IT895_15735).
2. (S)-2-Acetolactate <=> 3-Hydroxy-3-methyl-2-oxobutanoic acid (R05071, EC 1.1.1.86). Catalysed by ketol-acid reductoisomerase: ilvC (IT895_15725).
3. 3-Hydroxy-3-methyl-2-oxobutanoic acid <=> (R)-2,3-Dihydroxy-3-methylbutanoate. (R)-2,3-Dihydroxy-3-methylbutanoate + NADP+ <=> 3-Hydroxy-3-methyl-2-oxobutanoic acid + NADPH + H+ (R04440, EC 1.1.1.86). Catalysed by ketol-acid reductoisomerase: ilvC.
- Alternative to steps 2-3: (S)-2-Acetolactate => (R)-2,3-Dihydroxy-3-methylbutanoate. (R)-2,3-Dihydroxy-3-methylbutanoate + NADP+ <=> (S)-2-Acetolactate + NADPH + H+ (R04439, EC 1.1.1.86). Catalysed by ketol-acid reductoisomerase: ilvC.
4. (R)-2,3-Dihydroxy-3-methylbutanoate => 3-Methyl-2-oxobutanoic acid. (R)-2,3-Dihydroxy-3-methylbutanoate <=> 3-Methyl-2-oxobutanoic acid + H2O (R04441, EC 4.2.1.9). Catalysed by dihydroxy-acid dehydratase: ilvD (IT895_04905).
5. 3-Methyl-2-oxobutanoic acid => L-Valine. Reaction R01214.
6. New starting compound: 2-Oxobutanoate => (S)-2-Aceto-2-hydroxybutanoate. Pyruvate + 2-Oxobutanoate <=> (S)-2-Aceto-2-hydroxybutanoate + CO2 (R08648, EC 2.2.1.6). Catalysed by acetolactate synthase I/III small subunit: ilvN.
7. (S)-2-Aceto-2-hydroxybutanoate <=> (R)-3-Hydroxy-3-methyl-2-oxopentanoate (R05069, EC 1.1.1.86). Catalysed by ketol-acid reductoisomerase: ilvC.
8. (R)-3-Hydroxy-3-methyl-2-oxopentanoate <=> (R)-2,3-Dihydroxy-3-methylpentanoate. (R)-2,3-Dihydroxy-3-methylpentanoate + NADP+ <=> (R)-3-Hydroxy-3-methyl-2-oxopentanoate + NADPH + H+ (R05068, EC 1.1.1.86). Catalysed by ketol-acid reductoisomerase: ilvC.
9. (R)-2,3-Dihydroxy-3-methylpentanoate => (S)-3-Methyl-2-oxopentanoic acid. (R)-2,3-Dihydroxy-3-methylpentanoate <=> (S)-3-Methyl-2-oxopentanoic acid + H2O (R05070, EC 4.2.1.9). Catalysed by dihydroxy-acid dehydratase: ilvD.
10. (S)-3-Methyl-2-oxopentanoic acid => L-Isoleucine. Reaction R02199.

Leucine biosynthesis, 2-oxoisovalerate => 2-oxoisocaproate (module M00432, complete in this genome)
1. 3-Methyl-2-oxobutanoic acid + Acetyl-CoA => alpha-Isopropylmalate. alpha-Isopropylmalate + CoA <=> Acetyl-CoA + 3-Methyl-2-oxobutanoic acid + H2O (R01213, EC 2.3.3.13). Catalysed by 2-isopropylmalate synthase: leuA (IT895_11350).
2. alpha-Isopropylmalate <=> (2R,3S)-3-Isopropylmalate. alpha-Isopropylmalate <=> 2-Isopropylmaleate + H2O (R03968, EC 4.2.1.33). Catalysed by 3-isopropylmalate/(R)-2-methylmalate dehydratase large subunit: leuC (IT895_08135); 3-isopropylmalate/(R)-2-methylmalate dehydratase small subunit: leuD (IT895_08140). Then: (2R,3S)-3-Isopropylmalate <=> 2-Isopropylmaleate + H2O (R04001, EC 4.2.1.33). Catalysed by 3-isopropylmalate/(R)-2-methylmalate dehydratase large subunit: leuC; 3-isopropylmalate/(R)-2-methylmalate dehydratase small subunit: leuD.
3. (2R,3S)-3-Isopropylmalate => 4-Methyl-2-oxopentanoate. (2R,3S)-3-Isopropylmalate + NAD+ <=> (2S)-2-Isopropyl-3-oxosuccinate + NADH + H+ (R04426, EC 1.1.1.85). Catalysed by 3-isopropylmalate dehydrogenase: leuB (IT895_08145). Then: 4-Methyl-2-oxopentanoate + CO2 <=> (2S)-2-Isopropyl-3-oxosuccinate (R01652). Non-enzymatic.

Isoleucine biosynthesis, pyruvate => 2-oxobutanoate (module M00535, partly present)
1. Pyruvate => (R)-2-Methylmalate. Reaction R07399.
2. (R)-2-Methylmalate => 2-Methylmaleate. (R)-2-Methylmalate <=> 2-Methylmaleate + H2O (R03896, EC 4.2.1.35). Catalysed by 3-isopropylmalate/(R)-2-methylmalate dehydratase large subunit: leuC; 3-isopropylmalate/(R)-2-methylmalate dehydratase small subunit: leuD.
3. 2-Methylmaleate => D-erythro-3-Methylmalate. 2-Methylmaleate + H2O <=> D-erythro-3-Methylmalate (R03898, EC 4.2.1.35). Catalysed by 3-isopropylmalate/(R)-2-methylmalate dehydratase large subunit: leuC; 3-isopropylmalate/(R)-2-methylmalate dehydratase small subunit: leuD.
4. D-erythro-3-Methylmalate => 2-Oxobutanoate. 2-Oxobutanoate + CO2 + NADH + H+ <=> D-erythro-3-Methylmalate + NAD+ (R00994, EC 1.1.1.85). Catalysed by 3-isopropylmalate dehydrogenase: leuB.

Further reactions
- L-Threonine => 2-Oxobutanoate. L-Threonine <=> 2-Oxobutanoate + Ammonia (R00996, EC 4.3.1.19). Catalysed by threonine dehydratase: ilvA (IT895_00145).

Modules complete in this genome
- Valine/isoleucine biosynthesis, pyruvate => valine / 2-oxobutanoate => isoleucine (M00019)
- Isoleucine biosynthesis, threonine => 2-oxobutanoate => isoleucine (M00570)
- Leucine biosynthesis, 2-oxoisovalerate => 2-oxoisocaproate (M00432)
